Arginine and proline metabolism in an organism or community that the file does not name
Subsystem of AA4 (Toepfer-Lab/C7-maize-syncom), a genome-scale metabolic model of an organism or community that the file does not name. It holds 44 reactions and 50 genes.
The model file names no subsystems; reactions are grouped by the subsystem or pathway that their identifiers have in BiGG, VMH, KEGG or MetaCyc, so a group may be only a fragment of its pathway.

- N2-Acetyl-L-ornithine + H2O → Acetate + Ornithine in the cytosol. Acetylornithine deacetylase (EC 3.5.1.14, 3.5.1.16), encoded by WP_020883942.1 or WP_079230998.1 or WP_079231288.1. Rhea 15941, 15942; KEGG R00669; MetaNetX MNXR95377.
- Carbamoyl phosphate + Ornithine ⇌ L-Citrulline + H+ + Phosphate in the cytosol. Ornithine carbamoyltransferase (EC 2.1.3.3), encoded by WP_020885389.1 or WP_032679528.1. Rhea 19513, 19514; KEGG R01398; MetaNetX MNXR102137.
- L-Aspartate + ATP + L-Citrulline → AMP + N(omega)-(L-Arginino)succinate + H+ + Diphosphate in the cytosol. Argininosuccinate synthase (EC 6.3.4.5), encoded by WP_014172177.1 or WP_020883538.1. Rhea 10932, 10933; KEGG R01954; MetaNetX MNXR138060.
- N(omega)-(L-Arginino)succinate ⇌ L-Arginine + Fumarate in the cytosol. Argininosuccinate lyase (EC 4.3.2.1), encoded by WP_014172177.1 or WP_020883538.1. Rhea 24020, 24021; KEGG R01086; MetaNetX MNXR138059.
- L-Arginine + H+ → Agmatine + CO2 in the cytosol. Arginine decarboxylase (EC 4.1.1.19), encoded by WP_020883700.1. Rhea 17641, 17642; KEGG R00566; MetaNetX MNXR95940.
- Agmatine + H2O → Putrescine + Urea in the cytosol. Agmatinase (EC 3.5.3.11), encoded by WP_014071686.1. Rhea 13929, 13930; KEGG R01157; MetaNetX MNXR95554.
- Acetyl-CoA + Putrescine → N Acetylputrescine + CoA + H+ in the cytosol. Putrescine acetyltransferase (EC 2.3.1.57), encoded by WP_014169039.1. Rhea 25181, 25182; KEGG R01154; MetaNetX MNXR103335.
- N Acetylputrescine + H2O + O2 → Hydrogen peroxide + N4 Acetylaminobutanal + Ammonium in the cytosol. N acetylputrescine oxygen oxireductase  deaminating (EC 1.4.3.4), encoded by WP_079230916.1. KEGG R04025; MetaNetX MNXR95900.
- H2O + N4 Acetylaminobutanal + NAD+ → 4 Acetamidobutanoate + 2 H+ + NADH in the cytosol. N4 AcetylaminobutanalNAD oxidoreductase (EC 1.2.1.3), encoded by WP_047956079.1. Rhea 31231, 31232; KEGG R05050; MetaNetX MNXR101805.
- 2-Oxoglutarate + Putrescine → 4-Aminobutanal + L-Glutamate in the cytosol. Putrescine Transaminase (EC 2.6.1.29, 2.6.1.82), encoded by WP_020883590.1. Rhea 23816, 23817; KEGG R01155; MetaNetX MNXR103337.
- 4-Aminobutanal + H2O + NAD+ → 4-Aminobutanoate + 2 H+ + NADH in the cytosol. Aminobutyraldehyde dehydrogenase (EC 1.2.1.-, 1.2.1.19, 1.2.1.3), encoded by WP_047956079.1 or WP_079230987.1 or WP_079231441.1. Rhea 19105, 19106; KEGG R02549; MetaNetX MNXR95191.
- 4-Aminobutanoate + 2-Oxoglutarate → L-Glutamate + Succinic semialdehyde in the cytosol. 4-aminobutyrate transaminase (EC 2.6.1.19), encoded by WP_032679136.1. Rhea 23352, 23353; KEGG R01648; MetaNetX MNXR95186.
- Acetyl-CoA + L-Glutamate → N-Acetyl-L-glutamate + CoA + H+ in the cytosol. N-acetylglutamate synthase (EC 2.3.1.1), encoded by WP_020883786.1. Rhea 24292, 24293; KEGG R00259; MetaNetX MNXR95259.
- N-Acetyl-L-glutamate + ATP → N-Acetyl-L-glutamyl 5-phosphate + ADP in the cytosol. Acetylglutamate kinase (EC 2.7.2.8), encoded by WP_086462987.1. Rhea 14629, 14630; KEGG R02649; MetaNetX MNXR95256.
- N-Acetyl-L-glutamate 5-semialdehyde + NADP+ + Phosphate ⇌ N-Acetyl-L-glutamyl 5-phosphate + H+ + NADPH in the cytosol. N-acetyl-g-glutamyl-phosphate reductase (EC 1.2.1.38), encoded by WP_047356146.1. Rhea 21588, 21589; KEGG R03443; MetaNetX MNXR95530.
- N2-Acetyl-L-ornithine + 2-Oxoglutarate ⇌ N-Acetyl-L-glutamate 5-semialdehyde + L-Glutamate in the cytosol. Acetylornithine transaminase (EC 2.6.1.11), encoded by WP_014169663.1 or WP_171032977.1. Rhea 18049, 18050; KEGG R02283; MetaNetX MNXR95388.
- N-Acetyl-L-glutamate 5-semialdehyde + H2O → Acetate + L-Glutamate 5-semialdehyde in the cytosol. N-acetylornithine deacetylase, encoded by WP_020883942.1. Rhea 30503, 30504; MetaNetX MNXR101860.
- L-Glutamate 5-semialdehyde → 1-Pyrroline-5-carboxylate + H2O + H+ in the cytosol. L-glutamate 5-semialdehyde dehydratase (spontaneous), spontaneous (no gene). Rhea 28234, 28235; KEGG R03314; MetaNetX MNXR99897.
- 1-Pyrroline-5-carboxylate + 2 H2O + NAD+ → L-Glutamate + H+ + NADH in the cytosol. 1-pyrroline-5-carboxylate dehydrogenase (EC 1.2.1.88, 1.5.1.12), encoded by WP_079231177.1. Rhea 16417, 16418; KEGG R00707; MetaNetX MNXR102301.
- ATP + L-Glutamate → ADP + L-Glutamate 5-phosphate in the cytosol. Glutamate 5-kinase (EC 2.7.2.11), encoded by WP_020882782.1. Rhea 14877, 14878; KEGG R00239; MetaNetX MNXR100277.
- L-Glutamate 5-phosphate + H+ + NADPH → L-Glutamate 5-semialdehyde + NADP+ + Phosphate in the cytosol. Glutamate-5-semialdehyde dehydrogenase (EC 1.2.1.41), encoded by WP_014168771.1. Rhea 19541, 19542; KEGG R03313; MetaNetX MNXR99896.
- 2-keto-4-methylthiobutyrate + L-Glutamate → 2-Oxoglutarate + L-Methionine in the cytosol. 2-keto-4-methylthiobutyrate transamination (EC 2.6.1.5, 2.6.1.57), encoded by WP_032679391.1. Rhea 25796, 25797; KEGG R07396; MetaNetX MNXR95923.
- 2-Oxoglutarate + N2-Succinyl-L-ornithine → L-Glutamate + N2-Succinyl-L-glutamate 5-semialdehyde in the cytosol. Succinylornithine transaminase (EC 2.6.1.81), encoded by WP_014169663.1 or WP_171032977.1. Rhea 16953, 16954; KEGG R04217; MetaNetX MNXR104477.
- H2O + NAD+ + N2-Succinyl-L-glutamate 5-semialdehyde → 2 H+ + NADH + N2-Succinyl-L-glutamate in the cytosol. Succinylglutamic semialdehyde dehydrogenase (EC 1.2.1.71), encoded by WP_020884423.1. Rhea 10812, 10813; KEGG R05049; MetaNetX MNXR104368.
- H2O + N2-Succinyl-L-glutamate → L-Glutamate + Succinate in the cytosol. Succinylglutamate desuccinylase (EC 3.5.1.96), encoded by WP_079231145.1. Rhea 15169, 15170; KEGG R00411; MetaNetX MNXR104362.
- 1-Pyrroline-5-carboxylate + 2 H+ + NADPH → NADP+ + L-Proline in the cytosol. Pyrroline-5-carboxylate reductase (EC 1.5.1.2), encoded by WP_020885239.1. Rhea 14109, 14110; KEGG R01251; MetaNetX MNXR102302.
- FAD + L-Proline → 1-Pyrroline-5-carboxylate + FADH2 + H+ in the cytosol. Proline dehydrogenase (EC 1.5.-.-, 1.5.99.8), encoded by WP_079231177.1. Rhea 26124, 26125; KEGG R10507; MetaNetX MNXR103187.
- L-Proline + Ubiquinone-8 → 1-Pyrroline-5-carboxylate + H+ + Ubiquinol-8 in the cytosol. Proline dehydrogenase (q8), encoded by WP_079231177.1.
- H2O + NAD+ + Succinic semialdehyde → 2 H+ + NADH + Succinate in the cytosol. Succinate-semialdehyde dehydrogenase (NAD) (EC 1.2.1.16, 1.2.1.24), encoded by WP_049021928.1 or WP_079231036.1 or WP_079231438.1. Rhea 13217, 13218; KEGG R00713; MetaNetX MNXR104540.
- H2O + NADP+ + Succinic semialdehyde → 2 H+ + NADPH + Succinate in the cytosol. Succinate-semialdehyde dehydrogenase (NADP) (EC 1.2.1.16, 1.2.1.79), encoded by WP_049021928.1 or WP_079231036.1 or WP_079231438.1 or WP_079231441.1. Rhea 13213, 13214; KEGG R00714; MetaNetX MNXR104541.
- S-Adenosylmethioninamine + Putrescine → 5-Methylthioadenosine + H+ + Spermidine in the cytosol. Spermidine synthase (EC 2.5.1.16), encoded by WP_079231402.1. Rhea 12721, 12722; KEGG R01920; MetaNetX MNXR95860.
- 5-Methylthioadenosine + H2O → 5-Methylthio-D-ribose + Adenine in the cytosol. Methylthioadenosine nucleosidase (EC 3.2.2.16, 3.2.2.9), encoded by WP_079231394.1. Rhea 13617, 13618; KEGG R01401; MetaNetX MNXR101744.
- 5-Methylthio-D-ribose + ATP → 5-Methylthio-5-deoxy-D-ribose 1-phosphate + ADP + H+ in the cytosol. 5-methylthioribose kinase (EC 2.7.1.100), encoded by WP_079231285.1. Rhea 22312, 22313; KEGG R04143; MetaNetX MNXR101760.
- 5-Methylthio-5-deoxy-D-ribose 1-phosphate ⇌ 5-Methylthio-5-deoxy-D-ribulose 1-phosphate in the cytosol. 5-methylthioribose-1-phosphate isomerase (EC 5.3.1.23), encoded by WP_079231284.1. Rhea 19989, 19990; KEGG R04420; MetaNetX MNXR101759.
- 5-Methylthio-5-deoxy-D-ribulose 1-phosphate → 2,3-diketo-5-methylthio-1-phosphopentane + H2O in the cytosol. 5-Methylthio-5-deoxy-D-ribulose 1-phosphate dehydratase (EC 4.2.1.109), encoded by WP_041162485.1 or WP_050737396.1. Rhea 15549, 15550; KEGG R07392; MetaNetX MNXR125830.
- ATP + Reduced glutathione + Spermidine → ADP + Glutathionylspermidine + H+ + Phosphate in the cytosol. Glutathionylspermidine synthetase (EC 6.3.1.8, 6.3.1.9), encoded by WP_014171600.1. Rhea 21272, 21273; KEGG R01917; MetaNetX MNXR100438.
- Glutathionylspermidine + H2O → Reduced glutathione + Spermidine in the cytosol. Glutathionylspermidine amidase (EC 3.5.1.-, 3.5.1.78), encoded by WP_014171600.1. Rhea 17173, 17174; KEGG R01918; MetaNetX MNXR100437.
- L-Arginine + Succinyl-CoA → CoA + H+ + N2-Succinyl-L-arginine in the cytosol. Arginine succinyltransferase (EC 2.3.1.109), encoded by WP_014169664.1. Rhea 15185, 15186; KEGG R00832; MetaNetX MNXR96115.
- 2 H2O + 2 H+ + N2-Succinyl-L-arginine → CO2 + 2 Ammonium + N2-Succinyl-L-ornithine in the cytosol. Succinylarginine dihydrolase (EC 3.5.3.23), encoded by WP_079231146.1. Rhea 19533, 19534; KEGG R04189; MetaNetX MNXR104239.
- H+ + Ornithine → CO2 + Putrescine in the cytosol. Ornithine Decarboxylase (EC 4.1.1.17), encoded by WP_020884975.1 or WP_025203245.1. Rhea 22964, 22965; KEGG R00670; MetaNetX MNXR102209.
- S-Adenosyl-L-methionine + H+ → S-Adenosylmethioninamine + CO2 in the cytosol. Adenosylmethionine decarboxylase (EC 4.1.1.50), encoded by WP_014168660.1. Rhea 15981, 15982; KEGG R00178; MetaNetX MNXR95455.
- H2O + L-Prolinylglycine → Glycine + L-Proline in the cytosol. Aminopeptidase (pro-gly), encoded by WP_014171826.1 or WP_020883024.1 or WP_025205094.1 or WP_079231207.1 or WP_079231787.1. Rhea 28799, 28800; MetaNetX MNXR95829.
- L-Arginine + H+ → Agmatine + CO2 in the periplasm. Arginine decarboxylase (EC 4.1.1.19), encoded by WP_020883700.1. Rhea 17641, 17642; KEGG R00566; MetaNetX MNXR95940.
- 2 ATP + L-Glutamine + H2O + Bicarbonate → 2 ADP + Carbamoyl phosphate + L-Glutamate + 2 H+ + Phosphate in the cytosol. Carbamoyl-phosphate synthase (glutamine-hydrolysing) (EC 6.3.5.5), encoded by WP_014168589.1 or WP_020882556.1 or (WP_014168589.1 and WP_020882556.1). Rhea 18633, 18634; KEGG R00575; MetaNetX MNXR96485.

Genes: WP_032679136.1, WP_047956079.1, WP_079230987.1, WP_079231441.1, WP_086462987.1, WP_020883786.1, WP_020883942.1, WP_079230998.1, WP_079231288.1, WP_014169663.1, WP_171032977.1, WP_014168660.1, WP_014071686.1, WP_047356146.1, WP_014171826.1, WP_020883024.1, WP_025205094.1, WP_079231207.1, WP_079231787.1, WP_079230916.1, WP_020883700.1, WP_014172177.1, WP_020883538.1, WP_014169664.1, WP_014168589.1, WP_020882556.1, WP_014168771.1, WP_020882782.1, WP_014171600.1, WP_041162485.1, WP_050737396.1, WP_079231394.1, WP_079231284.1, WP_079231285.1, WP_020885389.1, WP_032679528.1, WP_020884975.1, WP_025203245.1, WP_079231177.1, WP_020885239.1, WP_014169039.1, WP_020883590.1, WP_079231146.1, WP_079231145.1, WP_020884423.1, WP_079231402.1, WP_049021928.1, WP_079231036.1, WP_079231438.1, WP_032679391.1